Pathway: Degradation of flavonoids - Lacticaseibacillus paracasei ATCC 334
KEGG pathway lca00946
Organism: Lacticaseibacillus paracasei ATCC 334 (Prokaryotes > Bacteria > Bacilli > Lacticaseibacillus)
The steps and any description are KEGG's general ones. This genome's genes are matched to them by orthology.
Only part of this genome's gene assignments is listed here.
Class: Metabolism > Biosynthesis of other secondary metabolites

## Reactions
Daidzin => Daidzein. Daidzin + H2O <=> Daidzein + beta-D-Glucose (R13051, EC 3.2.1.21). Catalysed by beta-glucosidase: LSEI_0700.
Genistin => Genistein. Genistin + H2O <=> Genistein + beta-D-Glucose (R13052, EC 3.2.1.21). Catalysed by beta-glucosidase: LSEI_0700.
Isoquercitrin => Quercetin. Isoquercitrin + H2O <=> Quercetin + beta-D-Glucose (R13065, EC 3.2.1.21). Catalysed by beta-glucosidase: LSEI_0700.
Naringenin 7-O-beta-D-glucoside => Naringenin. Naringenin 7-O-beta-D-glucoside + H2O <=> Naringenin + beta-D-Glucose (R13081, EC 3.2.1.21). Catalysed by beta-glucosidase: LSEI_0700.
